# Cardiolipin Biosynthesis CL(i-16:0/17:0/19:0/i-24:0) (PW323620)

Organism: Mus musculus
Category: Metabolic
Propagated by homology from PW239616

## Description
Cardiolipin (CL) is an important component of the inner mitochondrial membrane where it constitutes about 20% of the total lipid composition. It is essential for the optimal function of numerous enzymes that are involved in mitochondrial energy metabolism (Wikipedia). Cardiolipin biosynthesis occurs mainly in the mitochondria, but there also exists an alternative synthesis route for CDP-diacylglycerol that takes place in the endoplasmic reticulum. This second route may supplement this pathway. All membrane-localized enzymes are coloured dark green in the image. First, dihydroxyacetone phosphate (or glycerone phosphate) from glycolysis is used by the cytosolic enzyme glycerol-3-phosphate dehydrogenase [NAD(+)] to synthesize sn-glycerol 3-phosphate. Second, the mitochondrial outer membrane enzyme glycerol-3-phosphate acyltransferase esterifies an acyl-group to the sn-1 position of sn-glycerol 3-phosphate to form 1-acyl-sn-glycerol 3-phosphate (lysophosphatidic acid or LPA). Third, the enzyme 1-acyl-sn-glycerol-3-phosphate acyltransferase converts LPA into phosphatidic acid (PA or 1,2-diacyl-sn-glycerol 3-phosphate) by esterifying an acyl-group to the sn-2 position of the glycerol backbone. PA is then transferred to the inner mitochondrial membrane to continue cardiolipin synthesis. Fourth, magnesium-dependent phosphatidate cytidylyltransferase catalyzes the conversion of PA into CDP-diacylglycerol. Fifth, CDP-diacylglycerol--glycerol-3-phosphate 3-phosphatidyltransferase synthesizes phosphatidylglycerophosphate (PGP). Sixth, phosphatidylglycerophosphatase and protein-tyrosine phosphatase dephosphorylates PGP to form phosphatidylglycerol (PG). Last, cardiolipin synthase catalyzes the synthesis of cardiolipin by transferring a phosphatidyl group from a second CDP-diacylglycerol to PG. It requires a divalent metal cation cofactor.

## Reactions among these elements
1. Dihydroxyacetone phosphate + NADH => Glycerol 3-phosphate + NAD; catalyst: Glycerol-3-phosphate dehydrogenase [NAD(+)], cytoplasmic (Gpd1)

## Proteins
Glycerol-3-phosphate dehydrogenase [NAD(+)], cytoplasmic (Gpd1, P13707); Glycerol-3-phosphate dehydrogenase [NAD(+)], cytoplasmic (Gpd1, Q5DTS5); 1-Acyl-sn-glycerol-3-phosphate acyltransferase epsilon (Agpat5, Q9D1E8); 1-acyl-sn-glycerol-3-phosphate acyltransferase epsilon (Agpat5, Q8CGN6); Phosphatidate cytidylyltransferase 2 (Cds2, Q99L43); Phosphatidate cytidylyltransferase 2 (Cds2, Q6NSU1); CDP-diacylglycerol--glycerol-3-phosphate 3-phosphatidyltransferase, mitochondrial (Pgs1, Q8BHF7); CDP-diacylglycerol--glycerol-3-phosphate 3-phosphatidyltransferase, mitochondrial (Pgs1, Q8R4R7); Phosphatidylglycerophosphatase and protein-tyrosine phosphatase 1 (Ptpmt1, Q66GT5); Phosphatidylglycerophosphatase and protein-tyrosine phosphatase 1 (Ptpmt1, Q9D622); Glycerol-3-phosphate acyltransferase; Cardiolipin synthase

## Genes in the diagram
Gpam, Crls1

## Metabolites
Coenzyme A; Cytidine monophosphate; Cytidine triphosphate; Dihydroxyacetone phosphate; Glycerol 3-phosphate; Heptadecanoyl-CoA; Hydrogen Ion; Isohexadecanoyl-CoA; NAD; NADH; PG(16:0/16:0); Phosphate; Pyrophosphate; Water